A KEGG organism pathway
Organism: Dendronephthya gigantea (soft corals) (Eukaryotes > Animals > other Eumetazoa > Cnidarians) (part 2 of 9)
Genes are placed on KEGG's reference pathway by orthology. The organism may not use every step.

## Reaction sequence 9
2. 4-Methyl-2-oxopentanoate + Enzyme N6-(lipoyl)lysine => [Dihydrolipoyllysine-residue (2-methylpropanoyl)transferase] S-(3-methylbutanoyl)dihydrolipoyllysine. 4-Methyl-2-oxopentanoate + Thiamin diphosphate <=> 3-Methyl-1-hydroxybutyl-ThPP + CO2 (R07601, EC 1.2.4.4). Catalysed by 2-oxoisovalerate dehydrogenase E1 component subunit alpha: 114519959; 2-oxoisovalerate dehydrogenase E1 component subunit beta: 114535070. Then: 3-Methyl-1-hydroxybutyl-ThPP + Enzyme N6-(lipoyl)lysine <=> [Dihydrolipoyllysine-residue (2-methylpropanoyl)transferase] S-(3-methylbutanoyl)dihydrolipoyllysine + Thiamin diphosphate (R07602, EC 1.2.4.4). Catalysed by 2-oxoisovalerate dehydrogenase E1 component subunit alpha: 114519959; 2-oxoisovalerate dehydrogenase E1 component subunit beta: 114535070.
3. [Dihydrolipoyllysine-residue (2-methylpropanoyl)transferase] S-(3-methylbutanoyl)dihydrolipoyllysine <=> 3-Methylbutanoyl-CoA + Enzyme N6-(dihydrolipoyl)lysine. 3-Methylbutanoyl-CoA + Enzyme N6-(dihydrolipoyl)lysine <=> CoA + [Dihydrolipoyllysine-residue (2-methylpropanoyl)transferase] S-(3-methylbutanoyl)dihydrolipoyllysine (R04097, EC 2.3.1.168). Catalysed by 2-oxoisovalerate dehydrogenase E2 component (dihydrolipoyl transacylase): 114526289.
4. Enzyme N6-(dihydrolipoyl)lysine <=> Enzyme N6-(lipoyl)lysine. Reaction R07618 (114521513), as in step 6 of reaction sequence 4.
5. From the product of step 3: 3-Methylbutanoyl-CoA <=> 3-Methylcrotonyl-CoA. 3-Methylbutanoyl-CoA + FAD <=> 3-Methylcrotonyl-CoA + FADH2 (R04095, EC 1.3.8.4, 1.3.8.7). Catalysed by acyl-CoA dehydrogenase: 114530916; isovaleryl-CoA dehydrogenase: 114523274.
6. 3-Methylcrotonyl-CoA <=> 3-Methylglutaconyl-CoA. ATP + 3-Methylcrotonyl-CoA + HCO3- <=> ADP + Orthophosphate + 3-Methylglutaconyl-CoA (R04138, EC 6.4.1.4). Catalysed by 3-methylcrotonyl-CoA carboxylase alpha subunit: 114528258; 3-methylcrotonyl-CoA carboxylase beta subunit: 114527565, 114528437.
7. 3-Methylglutaconyl-CoA <=> (S)-3-Hydroxy-3-methylglutaryl-CoA. (S)-3-Hydroxy-3-methylglutaryl-CoA <=> 3-Methylglutaconyl-CoA + H2O (R02085, EC 4.2.1.18). Catalysed by methylglutaconyl-CoA hydratase: 114521740.
8. (S)-3-Hydroxy-3-methylglutaryl-CoA <=> Acetoacetate. (S)-3-Hydroxy-3-methylglutaryl-CoA <=> Acetyl-CoA + Acetoacetate (R01360, EC 4.1.3.4). Catalysed by hydroxymethylglutaryl-CoA lyase: 114527478.

## Reaction sequence 10
1. Oxaloacetate <=> Phosphoenolpyruvate. GTP + Oxaloacetate <=> GDP + Phosphoenolpyruvate + CO2 (R00431, EC 4.1.1.32). Catalysed by phosphoenolpyruvate carboxykinase (GTP): 114517242, 114521865. Alternatively: ITP + Oxaloacetate <=> IDP + Phosphoenolpyruvate + CO2 (R00726, EC 4.1.1.32). Catalysed by phosphoenolpyruvate carboxykinase (GTP): 114517242, 114521865.
2. Phosphoenolpyruvate <=> 2-Phospho-D-glycerate. Reaction R00658 (114518279, 114515912, 114544624), as in step 9 of reaction sequence 6.
3. 2-Phospho-D-glycerate <=> 3-Phospho-D-glycerate. Reaction R01518 (114516156), as in step 8 of reaction sequence 6.
4. 3-Phospho-D-glycerate <=> 3-Phospho-D-glyceroyl phosphate. Reaction R01512 (114521433), as in step 7 of reaction sequence 6.
5. 3-Phospho-D-glyceroyl phosphate <=> D-Glyceraldehyde 3-phosphate. Reaction R01061 (114518298), as in step 6 of reaction sequence 6.
6. D-Glyceraldehyde 3-phosphate <=> Glycerone phosphate. Reaction R01015 (114516038), as in step 5 of reaction sequence 6.
7. Glycerone phosphate + D-Glyceraldehyde 3-phosphate <=> D-Fructose 1,6-bisphosphate. Reaction R01068 (114523555), as in step 4 of reaction sequence 6.
8. D-Fructose 1,6-bisphosphate <=> D-Fructose 6-phosphate. D-Fructose 1,6-bisphosphate + H2O <=> D-Fructose 6-phosphate + Orthophosphate (R00762, EC 3.1.3.11). Catalysed by fructose-1,6-bisphosphatase I: 114529430, 114541011.

## Reaction sequence 11
1. AMP <=> IMP. AMP + H2O <=> IMP + Ammonia (R00181, EC 3.5.4.6). Catalysed by AMP deaminase: 114524709, 114544739.
2. IMP <=> Inosine. IMP + H2O <=> Inosine + Orthophosphate (R01126, EC 3.1.3.5). Catalysed by 5'-nucleotidase: 114520250, 114532703, 114533774, 114534822, 114538028; 5'-nucleotidase: 114534371.
3. From the substrate of step 1: AMP <=> Adenosine. AMP + H2O <=> Adenosine + Orthophosphate (R00183, EC 3.1.3.5). Catalysed by 5'-nucleotidase: 114520250, 114532703, 114533774, 114534822, 114538028; 5'-nucleotidase: 114534371.
4. Adenosine <=> Inosine. Adenosine + H2O <=> Inosine + Ammonia (R01560, EC 3.5.4.4). Catalysed by adenosine deaminase: 114526950.
5. Inosine <=> Hypoxanthine. Inosine + Orthophosphate <=> Hypoxanthine + alpha-D-Ribose 1-phosphate (R01863, EC 2.4.2.1). Catalysed by purine-nucleoside phosphorylase: 114532716.
6. Hypoxanthine <=> Xanthine. Hypoxanthine + NAD+ + H2O <=> Xanthine + NADH + H+ (R01768, EC 1.17.1.4). Catalysed by xanthine dehydrogenase/oxidase: 114519687, 114519708, 114523124, 114534119, 114534120, 114539283. Alternatively: Hypoxanthine + Oxygen + H2O <=> Xanthine + Hydrogen peroxide (R01769, EC 1.17.3.2). Catalysed by xanthine dehydrogenase/oxidase: 114519687, 114519708, 114523124, 114534119, 114534120, 114539283.
7. Xanthine <=> Urate. Xanthine + NAD+ + H2O <=> Urate + NADH + H+ (R02103, EC 1.17.1.4). Catalysed by xanthine dehydrogenase/oxidase: 114519687, 114519708, 114523124, 114534119, 114534120, 114539283. Alternatively: Xanthine + H2O + Oxygen <=> Urate + Hydrogen peroxide (R02107, EC 1.17.3.2). Catalysed by xanthine dehydrogenase/oxidase: 114519687, 114519708, 114523124, 114534119, 114534120, 114539283.

## Reaction sequence 12
1. ADP <=> dADP. dADP + Thioredoxin disulfide + H2O <=> Thioredoxin + ADP (R02017, EC 1.17.4.1). Catalysed by ribonucleoside-diphosphate reductase subunit M1: 114527415; ribonucleoside-diphosphate reductase subunit M2: 114528753.
2. dADP <=> dATP. ATP + dADP <=> ADP + dATP (R01137, EC 2.7.4.6). Catalysed by nucleoside-diphosphate kinase: 114521400, 114528756, 114529995; adenylate/nucleoside-diphosphate kinase: 114535529.
3. New starting compound: GDP <=> dGDP. dGDP + Thioredoxin disulfide + H2O <=> GDP + Thioredoxin (R02019, EC 1.17.4.1). Catalysed by ribonucleoside-diphosphate reductase subunit M1: 114527415; ribonucleoside-diphosphate reductase subunit M2: 114528753.
4. dGDP <=> dGTP. ATP + dGDP <=> ADP + dGTP (R01857, EC 2.7.4.6). Catalysed by nucleoside-diphosphate kinase: 114521400, 114528756, 114529995; adenylate/nucleoside-diphosphate kinase: 114535529.
5. New starting compound: CDP <=> dCDP. dCDP + Thioredoxin disulfide + H2O <=> Thioredoxin + CDP (R02024, EC 1.17.4.1). Catalysed by ribonucleoside-diphosphate reductase subunit M1: 114527415; ribonucleoside-diphosphate reductase subunit M2: 114528753.
6. dCDP <=> dCTP. ATP + dCDP <=> ADP + dCTP (R02326, EC 2.7.4.6). Catalysed by nucleoside-diphosphate kinase: 114521400, 114528756, 114529995; adenylate/nucleoside-diphosphate kinase: 114535529.
7. New starting compound: UDP <=> dUDP. dUDP + Thioredoxin disulfide + H2O <=> Thioredoxin + UDP (R02018, EC 1.17.4.1). Catalysed by ribonucleoside-diphosphate reductase subunit M1: 114527415; ribonucleoside-diphosphate reductase subunit M2: 114528753.
8. dUDP <=> dUTP. ATP + dUDP <=> ADP + dUTP (R02331, EC 2.7.4.6). Catalysed by nucleoside-diphosphate kinase: 114521400, 114528756, 114529995; adenylate/nucleoside-diphosphate kinase: 114535529.

## Reaction sequence 13 (genes listed for only part of it)
1. UDP-glucose <=> UDP-glucuronate. UDP-glucose + H2O + 2 NAD+ <=> UDP-glucuronate + 2 NADH + 2 H+ (R00286, EC 1.1.1.22). Catalysed by UDPglucose 6-dehydrogenase: 114518035.
2. UDP-glucuronate <=> beta-D-Glucuronoside. UDP-glucuronate + ROH <=> UDP + beta-D-Glucuronoside (R01383, EC 2.4.1.17). Catalysed by glucuronosyltransferase: 114520724, 114520725, 114520726, 114520727, 114520728, 114523554, 114537783, 114537784, 114537939, 114537940.
3. beta-D-Glucuronoside <=> D-Glucuronate. H2O + beta-D-Glucuronoside <=> D-Glucuronate + Alcohol (R01478, EC 3.2.1.31). Catalysed by beta-glucuronidase: 114520435.
4. D-Glucuronate <=> L-Gulonate. L-Gulonate + NADP+ <=> D-Glucuronate + NADPH + H+ (R01481, EC 1.1.1.2). Catalysed by alcohol dehydrogenase (NADP+): 114526247, 114539805.
5. L-Gulonate <=> 3-Dehydro-L-gulonate. L-Gulonate + NAD+ <=> 3-Dehydro-L-gulonate + NADH + H+ (R02640, EC 1.1.1.45). Catalysed by L-gulonate 3-dehydrogenase: 114534577.
6. 3-Dehydro-L-gulonate <=> L-Xylulose. Reaction R01905. No gene is listed for this step.
7. L-Xylulose <=> Xylitol. Xylitol + NADP+ <=> L-Xylulose + NADPH + H+ (R01904, EC 1.1.1.10). Catalysed by L-xylulose reductase: 114519276, 114526231, 114526367.
8. Xylitol <=> D-Xylulose. Xylitol + NAD+ <=> D-Xylulose + NADH + H+ (R01896, EC 1.1.1.14). Catalysed by L-iditol 2-dehydrogenase: 114534441, 114536256.
9. D-Xylulose <=> D-Xylulose 5-phosphate. ATP + D-Xylulose <=> ADP + D-Xylulose 5-phosphate (R01639, EC 2.7.1.17). Catalysed by xylulokinase: 114517118, 114542610.

## Reaction sequence 14
1. (6Z,9Z,12Z,15Z,18Z,21Z)-Tetracosahexaenoyl-CoA => (2E,6Z,9Z,12Z,15Z,18Z,21Z)-Tetracosaheptaenoyl-CoA. (6Z,9Z,12Z,15Z,18Z,21Z)-Tetracosahexaenoyl-CoA + Oxygen <=> (2E,6Z,9Z,12Z,15Z,18Z,21Z)-Tetracosaheptaenoyl-CoA + Hydrogen peroxide (R07934, EC 1.3.3.6). Catalysed by acyl-CoA oxidase: 114518834, 114523597, 114523977, 114528641.
2. (2E,6Z,9Z,12Z,15Z,18Z,21Z)-Tetracosaheptaenoyl-CoA => (3R,6Z,9Z,12Z,15Z,18Z,21Z)-3-Hydroxytetracosahexaenoyl-CoA. (3R,6Z,9Z,12Z,15Z,18Z,21Z)-3-Hydroxytetracosahexaenoyl-CoA <=> (2E,6Z,9Z,12Z,15Z,18Z,21Z)-Tetracosaheptaenoyl-CoA + H2O (R07935, EC 4.2.1.119). Catalysed by (3R)-3-hydroxyacyl-CoA dehydrogenase / 3a,7a,12a-trihydroxy-5b-cholest-24-enoyl-CoA hydratase / enoyl-CoA hydratase 2: 114523595, 114523979.
3. (3R,6Z,9Z,12Z,15Z,18Z,21Z)-3-Hydroxytetracosahexaenoyl-CoA => (6Z,9Z,12Z,15Z,18Z,21Z)-3-Oxotetracosahexaenoyl-CoA. (3R,6Z,9Z,12Z,15Z,18Z,21Z)-3-Hydroxytetracosahexaenoyl-CoA + NAD+ <=> (6Z,9Z,12Z,15Z,18Z,21Z)-3-Oxotetracosahexaenoyl-CoA + NADH + H+ (R07936, EC 1.1.1.-). Catalysed by (3R)-3-hydroxyacyl-CoA dehydrogenase / 3a,7a,12a-trihydroxy-5b-cholest-24-enoyl-CoA hydratase / enoyl-CoA hydratase 2: 114523595, 114523979.
4. (6Z,9Z,12Z,15Z,18Z,21Z)-3-Oxotetracosahexaenoyl-CoA => (4Z,7Z,10Z,13Z,16Z,19Z)-Docosahexaenoyl-CoA. (4Z,7Z,10Z,13Z,16Z,19Z)-Docosahexaenoyl-CoA + Acetyl-CoA <=> CoA + (6Z,9Z,12Z,15Z,18Z,21Z)-3-Oxotetracosahexaenoyl-CoA (R07937, EC 2.3.1.176). Catalysed by sterol carrier protein 2: 114526215.
5. New starting compound: (6Z,9Z,12Z,15Z,18Z)-Tetracosapentaenoyl-CoA => (2E,6Z,9Z,12Z,15Z,18Z)-Tetracosahexaenoyl-CoA. (6Z,9Z,12Z,15Z,18Z)-Tetracosapentaenoyl-CoA + Oxygen <=> (2E,6Z,9Z,12Z,15Z,18Z)-Tetracosahexaenoyl-CoA + Hydrogen peroxide (R07950, EC 1.3.3.6). Catalysed by acyl-CoA oxidase: 114518834, 114523597, 114523977, 114528641.
6. (2E,6Z,9Z,12Z,15Z,18Z)-Tetracosahexaenoyl-CoA => (3R,6Z,9Z,12Z,15Z,18Z)-3-Hydroxytetracosapentaenoyl-CoA. (3R,6Z,9Z,12Z,15Z,18Z)-3-Hydroxytetracosapentaenoyl-CoA <=> (2E,6Z,9Z,12Z,15Z,18Z)-Tetracosahexaenoyl-CoA + H2O (R07951, EC 4.2.1.119). Catalysed by (3R)-3-hydroxyacyl-CoA dehydrogenase / 3a,7a,12a-trihydroxy-5b-cholest-24-enoyl-CoA hydratase / enoyl-CoA hydratase 2: 114523595, 114523979.
7. (3R,6Z,9Z,12Z,15Z,18Z)-3-Hydroxytetracosapentaenoyl-CoA => (6Z,9Z,12Z,15Z,18Z)-3-Oxotetracosapentaenoyl-CoA. (3R,6Z,9Z,12Z,15Z,18Z)-3-Hydroxytetracosapentaenoyl-CoA + NAD+ <=> (6Z,9Z,12Z,15Z,18Z)-3-Oxotetracosapentaenoyl-CoA + NADH + H+ (R07952, EC 1.1.1.-). Catalysed by (3R)-3-hydroxyacyl-CoA dehydrogenase / 3a,7a,12a-trihydroxy-5b-cholest-24-enoyl-CoA hydratase / enoyl-CoA hydratase 2: 114523595, 114523979.
8. (6Z,9Z,12Z,15Z,18Z)-3-Oxotetracosapentaenoyl-CoA => (4Z,7Z,10Z,13Z,16Z)-Docosapentaenoyl-CoA. (4Z,7Z,10Z,13Z,16Z)-Docosapentaenoyl-CoA + Acetyl-CoA <=> CoA + (6Z,9Z,12Z,15Z,18Z)-3-Oxotetracosapentaenoyl-CoA (R07953, EC 2.3.1.176). Catalysed by sterol carrier protein 2: 114526215.

## Reaction sequence 15
1. Glycine <=> 5-Aminolevulinate. Succinyl-CoA + Glycine <=> 5-Aminolevulinate + CoA + CO2 (R00830, EC 2.3.1.37). Catalysed by 5-aminolevulinate synthase: 114521902.
2. 5-Aminolevulinate <=> Porphobilinogen. 2 5-Aminolevulinate <=> Porphobilinogen + 2 H2O (R00036, EC 4.2.1.24). Catalysed by porphobilinogen synthase: 114518906.
3. Porphobilinogen <=> Hydroxymethylbilane. 4 Porphobilinogen + H2O <=> Hydroxymethylbilane + 4 Ammonia (R00084, EC 2.5.1.61). Catalysed by hydroxymethylbilane synthase: 114528139.
4. Hydroxymethylbilane <=> Uroporphyrinogen III. Hydroxymethylbilane <=> Uroporphyrinogen III + H2O (R03165, EC 4.2.1.75). Catalysed by uroporphyrinogen-III synthase: 114530240.
5. Uroporphyrinogen III <=> Coproporphyrinogen III. Uroporphyrinogen III <=> Coproporphyrinogen III + 4 CO2 (R03197, EC 4.1.1.37). Catalysed by uroporphyrinogen decarboxylase: 114536297.
6. Coproporphyrinogen III <=> Protoporphyrinogen IX. Coproporphyrinogen III + Oxygen <=> Protoporphyrinogen IX + 2 CO2 + 2 H2O (R03220, EC 1.3.3.3). Catalysed by coproporphyrinogen III oxidase: 114523829.
7. Protoporphyrinogen IX <=> Protoporphyrin. Protoporphyrinogen IX + 3 Oxygen <=> Protoporphyrin + 3 Hydrogen peroxide (R03222, EC 1.3.3.4). Catalysed by protoporphyrinogen/coproporphyrinogen III oxidase: 114536167, 114536841.
8. Protoporphyrin <=> Heme. Protoporphyrin + Fe2+ <=> Heme + 2 H+ (R00310, EC 4.98.1.1). Catalysed by protoporphyrin/coproporphyrin ferrochelatase: 114521412.

## Reaction sequence 16 (genes listed for only part of it)
1. 4-Hydroxybenzoate + all-trans-Polyprenyl diphosphate <=> 4-Hydroxy-3-polyprenylbenzoate. all-trans-Polyprenyl diphosphate + 4-Hydroxybenzoate <=> 4-Hydroxy-3-polyprenylbenzoate + Diphosphate (R05000, EC 2.5.1.39). Catalysed by 4-hydroxybenzoate polyprenyltransferase: 114521377.
2. 4-Hydroxy-3-polyprenylbenzoate <=> 3,4-Dihydroxy-5-polyprenylbenzoate. 4-Hydroxy-3-polyprenylbenzoate + 2 Reduced [2Fe-2S] ferredoxin + Oxygen + 2 H+ <=> 3,4-Dihydroxy-5-polyprenylbenzoate + 2 Oxidized [2Fe-2S] ferredoxin + H2O (R08770, EC 1.14.15.45). Catalysed by 4-hydroxy-3-polyprenylbenzoate 5-hydroxylase / 2-methoxy-6-polyprenylphenol 4-hydroxylase: 114522261.
3. 3,4-Dihydroxy-5-polyprenylbenzoate <=> 3-Methoxy-4-hydroxy-5-polyprenylbenzoate. 3,4-Dihydroxy-5-polyprenylbenzoate + S-Adenosyl-L-methionine <=> 3-Methoxy-4-hydroxy-5-polyprenylbenzoate + S-Adenosyl-L-homocysteine (R08771, EC 2.1.1.114). Catalysed by polyprenyldihydroxybenzoate methyltransferase / 3-demethylubiquinol 3-O-methyltransferase: 114536662.
4. 3-Methoxy-4-hydroxy-5-polyprenylbenzoate <=> 2-Polyprenyl-6-methoxyphenol. 3-Methoxy-4-hydroxy-5-polyprenylbenzoate <=> 2-Polyprenyl-6-methoxyphenol + CO2 (R08772, EC 4.1.1.130). Catalysed by 4-hydroxy-3-methoxy-5-polyprenylbenzoate decarboxylase: 114518947.
5. 2-Polyprenyl-6-methoxyphenol <=> 2-Methoxy-6-all-trans-polyprenyl-1,4-benzoquinol. 2-Polyprenyl-6-methoxyphenol + 2 Reduced [2Fe-2S] ferredoxin + Oxygen + 2 H+ <=> 2-Methoxy-6-all-trans-polyprenyl-1,4-benzoquinol + 2 Oxidized [2Fe-2S] ferredoxin + H2O (R13426, EC 1.14.15.46). Catalysed by 4-hydroxy-3-polyprenylbenzoate 5-hydroxylase / 2-methoxy-6-polyprenylphenol 4-hydroxylase: 114522261.
6. 2-Methoxy-6-all-trans-polyprenyl-1,4-benzoquinol <=> 5-Methoxy-2-methyl-3-(all-trans-polyprenyl)benzene-1,4-diol. S-Adenosyl-L-methionine + 2-Methoxy-6-all-trans-polyprenyl-1,4-benzoquinol <=> S-Adenosyl-L-homocysteine + 5-Methoxy-2-methyl-3-(all-trans-polyprenyl)benzene-1,4-diol (R09737, EC 2.1.1.201). Catalysed by 2-methoxy-6-polyprenyl-1,4-benzoquinol methylase: 114523610, 114543876.
7. 5-Methoxy-2-methyl-3-(all-trans-polyprenyl)benzene-1,4-diol => 2-Polyprenyl-3-methyl-6-methoxy-1,4-benzoquinone. Reaction R13456. No gene is listed for this step.
8. 2-Polyprenyl-3-methyl-6-methoxy-1,4-benzoquinone <=> 2-Polyprenyl-3-methyl-5-hydroxy-6-methoxy-1,4-benzoquinone. 2-Polyprenyl-3-methyl-6-methoxy-1,4-benzoquinone + NADH + Oxygen <=> 2-Polyprenyl-3-methyl-5-hydroxy-6-methoxy-1,4-benzoquinone + NAD+ + H2O (R13408, EC 1.14.13.253). Catalysed by 3-demethoxyubiquinone 3-hydroxylase (NADH): 114519264.
9. 2-Polyprenyl-3-methyl-5-hydroxy-6-methoxy-1,4-benzoquinone <=> Ubiquinone. 2-Polyprenyl-3-methyl-5-hydroxy-6-methoxy-1,4-benzoquinone + S-Adenosyl-L-methionine <=> Ubiquinone + S-Adenosyl-L-homocysteine (R08781, EC 2.1.1.64). Catalysed by polyprenyldihydroxybenzoate methyltransferase / 3-demethylubiquinol 3-O-methyltransferase: 114536662.

## Reaction sequence 17
1. Acetyl-CoA <=> Acetoacetyl-CoA. Reaction R00238 (114533847, 114537534, 114518160, 114540421, 114542419), as in step 28 of reaction sequence 1.
2. Acetoacetyl-CoA + Acetyl-CoA <=> (S)-3-Hydroxy-3-methylglutaryl-CoA. (S)-3-Hydroxy-3-methylglutaryl-CoA + CoA <=> Acetyl-CoA + H2O + Acetoacetyl-CoA (R01978, EC 2.3.3.10). Catalysed by hydroxymethylglutaryl-CoA synthase: 114526122, 114527789.
3. (S)-3-Hydroxy-3-methylglutaryl-CoA <=> (R)-Mevalonate. (R)-Mevalonate + CoA + 2 NADP+ <=> (S)-3-Hydroxy-3-methylglutaryl-CoA + 2 NADPH + 2 H+ (R02082, EC 1.1.1.34). Catalysed by hydroxymethylglutaryl-CoA reductase (NADPH): 114522592.
4. (R)-Mevalonate <=> (R)-5-Phosphomevalonate. ATP + (R)-Mevalonate <=> ADP + (R)-5-Phosphomevalonate (R02245, EC 2.7.1.36). Catalysed by mevalonate kinase: 114517691.
5. (R)-5-Phosphomevalonate <=> (R)-5-Diphosphomevalonate. ATP + (R)-5-Phosphomevalonate <=> ADP + (R)-5-Diphosphomevalonate (R03245, EC 2.7.4.2). Catalysed by phosphomevalonate kinase: 114532503.
6. (R)-5-Diphosphomevalonate <=> Isopentenyl diphosphate. ATP + (R)-5-Diphosphomevalonate <=> ADP + Orthophosphate + Isopentenyl diphosphate + CO2 (R01121, EC 4.1.1.33). Catalysed by diphosphomevalonate decarboxylase: 114532729.
7. Isopentenyl diphosphate <=> Dimethylallyl diphosphate (R01123, EC 5.3.3.2). Catalysed by isopentenyl-diphosphate Delta-isomerase: 114516201, 114517864.

## Reaction sequence 18
1. Uracil <=> 5,6-Dihydrouracil. 5,6-Dihydrouracil + NADP+ <=> Uracil + NADPH + H+ (R00978, EC 1.3.1.2). Catalysed by dihydropyrimidine dehydrogenase (NADP+): 114527864.
2. 5,6-Dihydrouracil <=> 3-Ureidopropionate. 5,6-Dihydrouracil + H2O <=> 3-Ureidopropionate (R02269, EC 3.5.2.2). Catalysed by dihydropyrimidinase: 114518198.
3. 3-Ureidopropionate <=> beta-Alanine. 3-Ureidopropionate + H2O <=> beta-Alanine + CO2 + Ammonia (R00905, EC 3.5.1.6). Catalysed by beta-ureidopropionase: 114520382.
4. New starting compound: Thymine <=> (R)-5,6-Dihydrothymine. (R)-5,6-Dihydrothymine + NADP+ <=> Thymine + NADPH + H+ (R01415, EC 1.3.1.2). Catalysed by dihydropyrimidine dehydrogenase (NADP+): 114527864.
5. (R)-5,6-Dihydrothymine <=> (R)-3-Ureidoisobutyrate. (R)-5,6-Dihydrothymine + H2O <=> (R)-3-Ureidoisobutyrate (R03055, EC 3.5.2.2). Catalysed by dihydropyrimidinase: 114518198.
6. (R)-3-Ureidoisobutyrate <=> (R)-3-Amino-2-methylpropanoate. (R)-3-Ureidoisobutyrate + H2O <=> (R)-3-Amino-2-methylpropanoate + CO2 + Ammonia (R04666, EC 3.5.1.6). Catalysed by beta-ureidopropionase: 114520382.

## Reaction sequence 19
1. GTP <=> Formamidopyrimidine nucleoside triphosphate. GTP + H2O <=> Formamidopyrimidine nucleoside triphosphate (R00428, EC 3.5.4.16). Catalysed by GTP cyclohydrolase IA: 114532559.
2. Formamidopyrimidine nucleoside triphosphate <=> 2,5-Diaminopyrimidine nucleoside triphosphate. Formamidopyrimidine nucleoside triphosphate + H2O <=> 2,5-Diaminopyrimidine nucleoside triphosphate + Formate (R05046, EC 3.5.4.16). Catalysed by GTP cyclohydrolase IA: 114532559.
3. 2,5-Diaminopyrimidine nucleoside triphosphate <=> 2,5-Diamino-6-(5'-triphosphoryl-3',4'-trihydroxy-2'-oxopentyl)-amino-4-oxopyrimidine (R05048, EC 3.5.4.16). Catalysed by GTP cyclohydrolase IA: 114532559.
4. 2,5-Diamino-6-(5'-triphosphoryl-3',4'-trihydroxy-2'-oxopentyl)-amino-4-oxopyrimidine <=> 7,8-Dihydroneopterin 3'-triphosphate. 7,8-Dihydroneopterin 3'-triphosphate + H2O <=> 2,5-Diamino-6-(5'-triphosphoryl-3',4'-trihydroxy-2'-oxopentyl)-amino-4-oxopyrimidine (R04639, EC 3.5.4.16). Catalysed by GTP cyclohydrolase IA: 114532559.
5. 7,8-Dihydroneopterin 3'-triphosphate <=> 6-Pyruvoyltetrahydropterin. 7,8-Dihydroneopterin 3'-triphosphate <=> 6-Pyruvoyltetrahydropterin + Triphosphate (R04286, EC 4.2.3.12). Catalysed by 6-pyruvoyltetrahydropterin/6-carboxytetrahydropterin synthase: 114525929.
6. 6-Pyruvoyltetrahydropterin <=> Tetrahydrobiopterin. Tetrahydrobiopterin + 2 NADP+ <=> 6-Pyruvoyltetrahydropterin + 2 NADPH + 2 H+ (R08208, EC 1.1.1.153). Catalysed by sepiapterin reductase: 114528637.

## Reaction sequence 20
1. UDP <=> dUDP. Reaction R02018 (114527415, 114528753), as in step 7 of reaction sequence 12.
2. dUDP <=> dUTP. Reaction R02331 (114521400, 114528756, 114529995, 114535529), as in step 8 of reaction sequence 12.
3. dUTP <=> dUMP. dUTP + H2O <=> dUMP + Diphosphate (R02100, EC 3.6.1.23). Catalysed by dUTP diphosphatase: 114525248.
4. dUMP <=> dTMP. dUMP + 5,10-Methylenetetrahydrofolate <=> Dihydrofolate + dTMP (R02101, EC 2.1.1.45). Catalysed by thymidylate synthase: 114528484.
5. dTMP <=> dTDP. ATP + dTMP <=> ADP + dTDP (R02094, EC 2.7.4.9). Catalysed by dTMP kinase: 114528167.
6. dTDP <=> dTTP. ATP + dTDP <=> ADP + dTTP (R02093, EC 2.7.4.6). Catalysed by nucleoside-diphosphate kinase: 114521400, 114528756, 114529995; adenylate/nucleoside-diphosphate kinase: 114535529.

## Reaction sequence 21
1. IMP <=> Xanthosine 5'-phosphate. IMP + NAD+ + H2O <=> Xanthosine 5'-phosphate + NADH + H+ (R01130, EC 1.1.1.205). Catalysed by IMP dehydrogenase: 114525970, 114536840.
2. Xanthosine 5'-phosphate <=> GMP. ATP + Xanthosine 5'-phosphate + Ammonia <=> AMP + Diphosphate + GMP (R01230, EC 6.3.5.2). Catalysed by GMP synthase (glutamine-hydrolysing): 114518105. Alternatively: ATP + Xanthosine 5'-phosphate + L-Glutamine + H2O <=> AMP + Diphosphate + GMP + L-Glutamate (R01231, EC 6.3.5.2). Catalysed by GMP synthase (glutamine-hydrolysing): 114518105.
3. GMP <=> GDP. ATP + GMP <=> ADP + GDP (R00332, EC 2.7.4.8). Catalysed by guanylate kinase: 114525679.
4. GDP <=> GTP. ATP + GDP <=> ADP + GTP (R00330, EC 2.7.4.6). Catalysed by nucleoside-diphosphate kinase: 114521400, 114528756, 114529995; adenylate/nucleoside-diphosphate kinase: 114535529.

## Reaction sequence 22
1. UMP <=> UDP. ATP + UMP <=> ADP + UDP (R00158, EC 2.7.4.14). Catalysed by UMP-CMP kinase: 114525019; UMP-CMP kinase 2, mitochondrial: 114515951, 114517631.
2. UDP <=> UTP. ATP + UDP <=> ADP + UTP (R00156, EC 2.7.4.6). Catalysed by nucleoside-diphosphate kinase: 114521400, 114528756, 114529995; adenylate/nucleoside-diphosphate kinase: 114535529.
3. UTP <=> CTP. ATP + UTP + Ammonia <=> ADP + Orthophosphate + CTP (R00571, EC 6.3.4.2). Catalysed by CTP synthase: 114533833. Alternatively: ATP + UTP + L-Glutamine + H2O <=> ADP + Orthophosphate + CTP + L-Glutamate (R00573, EC 6.3.4.2). Catalysed by CTP synthase: 114533833.
4. CTP <=> CDP. ATP + CDP <=> ADP + CTP (R00570, EC 2.7.4.6). Catalysed by nucleoside-diphosphate kinase: 114521400, 114528756, 114529995; adenylate/nucleoside-diphosphate kinase: 114535529.

## Reaction sequence 23
1. L-Tyrosine <=> 3-(4-Hydroxyphenyl)pyruvate. L-Tyrosine + 2-Oxoglutarate <=> 3-(4-Hydroxyphenyl)pyruvate + L-Glutamate (R00734, EC 2.6.1.1, 2.6.1.5). Catalysed by tyrosine aminotransferase: 114516691, 114516692; aspartate aminotransferase, cytoplasmic: 114515897, 114516085, 114516086; aspartate aminotransferase, mitochondrial: 114517024, 114542603.
2. 3-(4-Hydroxyphenyl)pyruvate <=> Homogentisate. 3-(4-Hydroxyphenyl)pyruvate + Oxygen <=> Homogentisate + CO2 (R02521, EC 1.13.11.27). Catalysed by 4-hydroxyphenylpyruvate dioxygenase: 114538229.
3. Homogentisate <=> 4-Maleylacetoacetate. Homogentisate + Oxygen <=> 4-Maleylacetoacetate (R02519, EC 1.13.11.5). Catalysed by homogentisate 1,2-dioxygenase: 114534875.
4. 4-Maleylacetoacetate <=> 4-Fumarylacetoacetate (R03181, EC 5.2.1.2). Catalysed by maleylacetoacetate isomerase: 114519956, 114521876.
5. 4-Fumarylacetoacetate <=> Acetoacetate + Fumarate. Acetoacetate + Fumarate <=> 4-Fumarylacetoacetate + H2O (R01364, EC 3.7.1.2). Catalysed by fumarylacetoacetase: 114525672, 114541824.

## Reaction sequence 24
1. Pantothenate <=> D-4'-Phosphopantothenate. ATP + Pantothenate <=> ADP + D-4'-Phosphopantothenate (R03018, EC 2.7.1.33). Catalysed by type II pantothenate kinase: 114538041.
2. D-4'-Phosphopantothenate <=> (R)-4'-Phosphopantothenoyl-L-cysteine. ATP + D-4'-Phosphopantothenate + L-Cysteine <=> AMP + Diphosphate + (R)-4'-Phosphopantothenoyl-L-cysteine (R04230, EC 6.3.2.51). Catalysed by phosphopantothenate---cysteine ligase (ATP): 114534012.
3. (R)-4'-Phosphopantothenoyl-L-cysteine <=> Pantetheine 4'-phosphate. (R)-4'-Phosphopantothenoyl-L-cysteine <=> Pantetheine 4'-phosphate + CO2 (R03269, EC 4.1.1.36). Catalysed by phosphopantothenoylcysteine decarboxylase: 114534517, 114540400, 114541162.
4. Pantetheine 4'-phosphate <=> Dephospho-CoA. ATP + Pantetheine 4'-phosphate <=> Diphosphate + Dephospho-CoA (R03035, EC 2.7.7.3). Catalysed by phosphopantetheine adenylyltransferase / dephospho-CoA kinase: 114517787.
5. Dephospho-CoA <=> CoA. ATP + Dephospho-CoA <=> ADP + CoA (R00130, EC 2.7.1.24). Catalysed by phosphopantetheine adenylyltransferase / dephospho-CoA kinase: 114517787.

## Reaction sequence 25
1. Palmitoyl-CoA <=> 3-Dehydrosphinganine. Palmitoyl-CoA + L-Serine <=> 3-Dehydrosphinganine + CoA + CO2 (R01281, EC 2.3.1.50). Catalysed by serine palmitoyltransferase: 114519893, 114519895, 114526342.
2. 3-Dehydrosphinganine <=> Sphinganine. Sphinganine + NADP+ <=> 3-Dehydrosphinganine + NADPH + H+ (R02978, EC 1.1.1.102). Catalysed by 3-dehydrosphinganine reductase: 114516666.
3. Sphinganine <=> Dihydroceramide. Acyl-CoA + Sphinganine <=> CoA + Dihydroceramide (R06517, EC 2.3.1.291, 2.3.1.299). Catalysed by sphingoid base N-stearoyltransferase: 114522828; sphingoid base N-palmitoyltransferase: 114517562, 114522109.
4. Dihydroceramide <=> N-Acylsphingosine. Dihydroceramide + 2 Ferrocytochrome b5 + Oxygen + 2 H+ <=> N-Acylsphingosine + 2 Ferricytochrome b5 + 2 H2O (R06519, EC 1.14.19.17). Catalysed by sphingolipid 4-desaturase/C4-monooxygenase: 114520058, 114520302.
5. N-Acylsphingosine <=> Sphingosine. N-Acylsphingosine + H2O <=> Fatty acid + Sphingosine (R01494, EC 3.5.1.23). Catalysed by alkaline ceramidase: 114529449; acid ceramidase: 114524486, 114524487.

## Reaction sequence 26
1. (Glc)3 (GlcNAc)2 (Man)9 (Asn)1 <=> (Glc)2 (GlcNAc)2 (Man)9 (Asn)1. H2O + G00009 <=> beta-D-Glucose + G00171 (R05979, EC 3.2.1.106). Catalysed by mannosyl-oligosaccharide glucosidase: 114538040.
2. (Glc)2 (GlcNAc)2 (Man)9 (Asn)1 <=> (Glc)1 (GlcNAc)2 (Man)9 (Asn)1. H2O + G00171 <=> D-Glucose + G00010 (R05980, EC 3.2.1.207). Catalysed by mannosyl-oligosaccharide alpha-1,3-glucosidase: 114532487.
3. (Glc)1 (GlcNAc)2 (Man)9 (Asn)1 <=> (GlcNAc)2 (Man)9 (Asn)1. H2O + G00010 <=> D-Glucose + G00011 (R05981, EC 3.2.1.207). Catalysed by mannosyl-oligosaccharide alpha-1,3-glucosidase: 114532487.
4. (GlcNAc)2 (Man)9 (Asn)1 <=> (GlcNAc)2 (Man)8 (Asn)1. H2O + G00011 <=> D-Mannose + G10694 (R06722, EC 3.2.1.209). Catalysed by endoplasmic reticulum Man9GlcNAc2 1,2-alpha-mannosidase: 114519075.
5. (GlcNAc)2 (Man)8 (Asn)1 <=> (GlcNAc)2 (Man)5 (Asn)1. G10694 + 3 H2O <=> G00012 + 3 D-Mannose (R12479, EC 3.2.1.113). Catalysed by mannosyl-oligosaccharide alpha-1,2-mannosidase: 114535692.

## Reaction sequence 27
1. GTP <=> (8S)-3',8-Cyclo-7,8-dihydroguanosine 5'-triphosphate. GTP + S-Adenosyl-L-methionine + Reduced acceptor <=> (8S)-3',8-Cyclo-7,8-dihydroguanosine 5'-triphosphate + 5'-Deoxyadenosine + L-Methionine + Acceptor (R09394, EC 4.1.99.22). Catalysed by GTP 3',8-cyclase / cyclic pyranopterin monophosphate synthase: 114517860.
2. (8S)-3',8-Cyclo-7,8-dihydroguanosine 5'-triphosphate <=> Precursor Z. (8S)-3',8-Cyclo-7,8-dihydroguanosine 5'-triphosphate + H2O <=> Precursor Z + Diphosphate (R11372, EC 4.6.1.17). Catalysed by GTP 3',8-cyclase / cyclic pyranopterin monophosphate synthase: 114517860.
3. Precursor Z <=> Molybdopterin. Precursor Z + 2 Thiocarboxy-[sulfur-carrier protein] <=> Molybdopterin + 2 Sulfur-carrier protein (R09395, EC 2.8.1.12). Catalysed by molybdopterin synthase catalytic subunit: 114522519.
4. Molybdopterin <=> Adenylated molybdopterin. ATP + Molybdopterin <=> Diphosphate + Adenylated molybdopterin (R09726, EC 2.7.7.75). Catalysed by gephyrin: 114522233.
5. Adenylated molybdopterin <=> Molybdoenzyme molybdenum cofactor. Adenylated molybdopterin + Molybdate <=> Molybdoenzyme molybdenum cofactor + AMP + H2O (R09735, EC 2.10.1.1). Catalysed by gephyrin: 114522233.

## Reaction sequence 28
1. GMP <=> Guanosine. GMP + H2O <=> Guanosine + Orthophosphate (R01227, EC 3.1.3.5). Catalysed by 5'-nucleotidase: 114520250, 114532703, 114533774, 114534822, 114538028; 5'-nucleotidase: 114534371.
2. Guanosine <=> Guanine. Guanosine + Orthophosphate <=> Guanine + alpha-D-Ribose 1-phosphate (R02147, EC 2.4.2.1). Catalysed by purine-nucleoside phosphorylase: 114532716.
3. Guanine <=> Xanthine. Guanine + H2O <=> Xanthine + Ammonia (R01676, EC 3.5.4.3). Catalysed by guanine deaminase: 114521426.
4. Xanthine <=> Urate. Reaction R02103 (114519687, 114519708, 114523124, 114534119, 114534120, 114539283), as in step 7 of reaction sequence 11. Alternatively: Reaction R02107 (114519687, 114519708, 114523124, 114534119, 114534120, 114539283), as in step 7 of reaction sequence 11.

## Reaction sequence 29
1. L-Methionine <=> S-Adenosyl-L-methionine. Orthophosphate + Diphosphate + S-Adenosyl-L-methionine <=> ATP + L-Methionine + H2O (R00177, EC 2.5.1.6). Catalysed by S-adenosylmethionine synthetase: 114522994.
2. S-Adenosyl-L-methionine <=> S-Adenosyl-L-homocysteine. S-Adenosyl-L-methionine + DNA cytosine <=> S-Adenosyl-L-homocysteine + 5-Methylcytosine in DNA (R04858, EC 2.1.1.37). Catalysed by DNA (cytosine-5)-methyltransferase 1: 114527365, 114527366.
3. S-Adenosyl-L-homocysteine <=> L-Homocysteine. S-Adenosyl-L-homocysteine + H2O <=> Adenosine + L-Homocysteine (R00192, EC 3.13.2.1). Catalysed by adenosylhomocysteinase: 114516787, 114521696.
4. L-Serine + L-Homocysteine <=> L-Cystathionine. L-Serine + L-Homocysteine <=> L-Cystathionine + H2O (R01290, EC 4.2.1.22). Catalysed by cystathionine beta-synthase: 114528080.

## Reaction sequence 30
1. IMP <=> N6-(1,2-Dicarboxyethyl)-AMP. GTP + IMP + L-Aspartate <=> GDP + Orthophosphate + N6-(1,2-Dicarboxyethyl)-AMP (R01135, EC 6.3.4.4). Catalysed by adenylosuccinate synthase: 114519918.
2. N6-(1,2-Dicarboxyethyl)-AMP <=> AMP. N6-(1,2-Dicarboxyethyl)-AMP <=> Fumarate + AMP (R01083, EC 4.3.2.2). Catalysed by adenylosuccinate lyase: 114519619.
3. AMP => ADP. ATP + AMP <=> 2 ADP (R00127, EC 2.7.4.3). Catalysed by adenylate kinase: 114522252, 114527438, 114530290; adenylate kinase: 114521289; adenylate/nucleoside-diphosphate kinase: 114535529. Alternatively: Nucleoside triphosphate + AMP <=> NDP + ADP (R00333, EC 2.7.4.10). Catalysed by nucleoside-triphosphate--adenylate kinase: 114527156.
4. ADP <=> ATP. ATP + NDP <=> ADP + Nucleoside triphosphate (R00331, EC 2.7.4.6). Catalysed by nucleoside-diphosphate kinase: 114521400, 114528756, 114529995; adenylate/nucleoside-diphosphate kinase: 114535529.

## Reaction sequence 31
1. 1-Phosphatidyl-D-myo-inositol <=> 1-Phosphatidyl-1D-myo-inositol 4-phosphate. ATP + 1-Phosphatidyl-D-myo-inositol <=> ADP + 1-Phosphatidyl-1D-myo-inositol 4-phosphate (R03361, EC 2.7.1.67). Catalysed by phosphatidylinositol 4-kinase A: 114526275; phosphatidylinositol 4-kinase type 2: 114515807; phosphatidylinositol 4-kinase B: 114518901.

The pathway described above: Metabolic pathways - Dendronephthya gigantea (soft corals)
KEGG pathway dgt01100
